A KEGG organism pathway
Organism: Serratia sp. JSRIV001 (Prokaryotes > Bacteria > Enterobacteria > Serratia)
The steps and any description are KEGG's general ones. This genome's genes are matched to them by orthology.
Only part of this genome's gene assignments is listed here.

## Reaction sequence 1 (genes listed for only part of it)
(1) 3,4-Dihydroxyphenylacetate <=> 2-Hydroxy-5-carboxymethylmuconate semialdehyde. Reaction R03303.
(2) 2-Hydroxy-5-carboxymethylmuconate semialdehyde <=> 5-Carboxymethyl-2-hydroxymuconate. 2-Hydroxy-5-carboxymethylmuconate semialdehyde + NAD+ + H2O <=> 5-Carboxymethyl-2-hydroxymuconate + NADH + H+ (R04418, EC 1.2.1.60). Catalysed by 5-carboxymethyl-2-hydroxymuconic-semialdehyde dehydrogenase: hpaE (KGP17_03260).
(3) 5-Carboxymethyl-2-hydroxymuconate <=> 5-Carboxy-2-oxohept-3-enedioate (R04379, EC 5.3.3.10). Catalysed by 5-carboxymethyl-2-hydroxymuconate isomerase: KGP17_03270.
(4) 5-Carboxy-2-oxohept-3-enedioate => 2-Hydroxyhepta-2,4-dienedioate. 5-Carboxy-2-oxohept-3-enedioate <=> 2-Hydroxyhepta-2,4-dienedioate + CO2 (R04380, EC 4.1.1.68). Catalysed by 5-oxopent-3-ene-1,2,5-tricarboxylate decarboxylase / 2-hydroxyhepta-2,4-diene-1,7-dioate isomerase: KGP17_03250.
(5) 2-Hydroxyhepta-2,4-dienedioate <=> 2-Oxohept-3-enedioate. 2-Oxohept-3-enedioate <=> 2-Hydroxyhepta-2,4-dienedioate (R04134, EC 5.3.3.-). Catalysed by 5-oxopent-3-ene-1,2,5-tricarboxylate decarboxylase / 2-hydroxyhepta-2,4-diene-1,7-dioate isomerase: KGP17_03250.

## Further reactions
L-Tyrosine <=> 3-(4-Hydroxyphenyl)pyruvate. L-Tyrosine + 2-Oxoglutarate <=> 3-(4-Hydroxyphenyl)pyruvate + L-Glutamate (R00734, EC 2.6.1.1, 2.6.1.9). Catalysed by aspartate aminotransferase: KGP17_09675; histidinol-phosphate aminotransferase: hisC (KGP17_09130).
2-Hydroxyhepta-2,4-dienedioate => 2,4-Dihydroxyhept-2-enedioate. 2-Hydroxyhepta-2,4-dienedioate + H2O <=> 2,4-Dihydroxyhept-2-enedioate (R06897, EC 4.2.1.-). Catalysed by 2-oxo-hept-3-ene-1,7-dioate hydratase: hpaH (KGP17_03275).
2,4-Dihydroxyhept-2-enedioate => Succinate semialdehyde. Succinate semialdehyde + Pyruvate <=> 2,4-Dihydroxyhept-2-enedioate (R01647, EC 4.1.2.52). Catalysed by 4-hydroxy-2-oxoheptanedioate aldolase: hpaI (KGP17_03280).
2-Oxohept-3-enedioate => 2,4-Dihydroxyhept-2-enedioate. 2-Oxohept-3-enedioate + H2O <=> 2,4-Dihydroxyhept-2-enedioate (R04132, EC 4.2.1.-). Catalysed by 2-oxo-hept-3-ene-1,7-dioate hydratase: hpaH.
3,4-Dihydroxyphenylethyleneglycol <=> 3,4-Dihydroxymandelaldehyde. 3,4-Dihydroxyphenylethyleneglycol + NAD+ <=> 3,4-Dihydroxymandelaldehyde + NADH + H+ (R04880, EC 1.1.1.1). Catalysed by acetaldehyde dehydrogenase / alcohol dehydrogenase: adhE (KGP17_14090).

This pathway is Tyrosine metabolism - Serratia sp. JSRIV001.
KEGG pathway serv00350
Class: Metabolism > Amino acid metabolism
